One subsystem of Path2Models BMID000000141676, a genome-scale metabolic model of Pasteurella multocida (strain Pm70): 11 reactions and 8 genes.
The model assigns no subsystems; reactions are grouped by the KEGG pathway of their KEGG reaction, so a group may be only a fragment of its pathway. Arrows are two-way because the pipeline did not curate directions.

- H2O + L-isoleucine zwitterion + dioxygen <=> NH4(+) + hydrogen peroxide + (S)-3-methyl-2-oxovalerate in the intracellular. L-Isoleucine:oxygen oxidoreductase (deaminating) (EC 1.4.3.2), encoded by PM0566.
- 2-oxoglutarate + L-isoleucine zwitterion <=> (S)-3-methyl-2-oxovalerate + L-glutamate in the intracellular. L-Isoleucine:2-oxoglutarate aminotransferase (EC 2.6.1.42, 2.6.1.67), encoded by PM0566.
- 2 H(+) + (S)-3-methyl-2-oxovalerate + Thiamine diphosphate <=> CO(2) + 2-Methyl-1-hydroxybutyl-TPP in the intracellular. R07603 (EC 1.2.4.4), encoded by PM0893.
- H(+) + [Dihydrolipoyllysine-residue (2-methylpropanoyl)transferase] S-(2-methylbutanoyl)dihydrolipoyllysine + Thiamine diphosphate <=> 2-Methyl-1-hydroxybutyl-TPP + Enzyme N6-(lipoyl)lysine in the intracellular. R07604 (EC 1.2.4.4), encoded by PM0893.
- H(+) + NADH(2-) + Enzyme N6-(lipoyl)lysine <=> dihydrolipoylprotein + NAD(+) in the intracellular. enzyme N6-(dihydrolipoyl)lysine:NAD+ oxidoreductase (EC 1.8.1.4), encoded by PM0893 or PM0277 or PM0278 or PM0894 or PM0895.
- dihydrolipoylprotein + 2-methylbutanoyl-CoA <=> CoA + [Dihydrolipoyllysine-residue (2-methylpropanoyl)transferase] S-(2-methylbutanoyl)dihydrolipoyllysine in the intracellular. (S)-2-methylbutanoyl-CoA:enzyme N6-(dihydrolipoyl)lysine S-(2-methylbutanoyl)transferase (EC 2.3.1.168), encoded by PM0893.
- 3-hydroxy-2-isobutyrate + NAD(+) <=> H(+) + NADH(2-) + (S)-methylmalonate semialdehyde in the intracellular. 3-Hydroxy-2-methylpropanoate:NAD+ oxidoreductase (EC 1.1.1.31, 1.1.1.35), encoded by PM1366.
- H(+) + NADH(2-) + NH4(+) + 4-methyl-2-oxopentanoate <=> L-leucine zwitterion + H2O + NAD(+) in the intracellular. L-leucine:NAD+ oxidoreductase (deaminating) (EC 1.4.1.9), encoded by PM0566.
- 4-methyl-2-oxopentanoate + L-glutamate <=> L-leucine zwitterion + 2-oxoglutarate in the intracellular. L-Leucine:2-oxoglutarate aminotransferase (EC 2.6.1.42, 2.6.1.6, 2.6.1.67), encoded by PM0566.
- 3-methyl-2-oxobutanoate + L-glutamate <=> L-valine zwitterion + 2-oxoglutarate in the intracellular. L-Valine:2-oxoglutarate aminotransferase (EC 2.6.1.42, 2.6.1.6), encoded by PM0566 or PM0052.
- H(+) + NADH(2-) + NH4(+) + 3-methyl-2-oxobutanoate <=> L-valine zwitterion + H2O + NAD(+) in the intracellular. L-Valine:NAD+ oxidoreductase(deaminating) (EC 1.4.1.23, 1.4.1.9), encoded by PM0052 or PM0566.

Subsystem: Valine, leucine and isoleucine degradation